Valine, leucine and isoleucine biosynthesis in Enterococcus faecium DO
Subsystem of 333849.47 (emmamglass/PATHGENN), a genome-scale metabolic model of Enterococcus faecium DO. It holds 4 reactions and 5 genes.
The model file names no subsystems; reactions are grouped by the subsystem or pathway that their identifiers have in BiGG, VMH, KEGG or MetaCyc, so a group may be only a fragment of its pathway.
Gene identifiers with a prefix, such as efu:HMPREF0351_11177, appear to be sequence matches in KEGG and can belong to other species.

1. Valine--Pyruvate Aminotransferase, EC 2.6.1.66
   L-Valine + Pyruvate <-> L-Alanine + 3-Methyl-2-oxobutanoate  (cytosol)
   Genes: efu:HMPREF0351_11177

2. 2-Isopropylmalate Synthase, EC 2.3.3.13, 4.1.3.12
   H2O + Acetyl-CoA + 3-Methyl-2-oxobutanoate -> 2-Isopropylmalate + CoA + H+  (cytosol)
   Genes: csci:HDCHBGLK_03218 or cdy:F3K33_10860 or rho:RHOM_13905

3. Acetolactate Synthase, EC 2.2.1.6
   Pyruvate + H+ + 2-Oxobutyrate <-> CO2 + 2-Aceto-2-hydroxybutanoate  (cytosol)
   Genes: efc:EFAU004_01802

4. (S)-2-acetolactate pyruvate-lyase (carboxylating), EC 2.2.1.6, 4.1.3.18
   2 Pyruvate + H+ -> CO2 + (2S)-2-hydroxy-2-methyl-3-oxobutanoate  (cytosol)
   Genes: efc:EFAU004_01802